AGORA2 Streptococcus pneumoniae Taiwan19F 14: Fructose and mannose metabolism
Organism: Streptococcus pneumoniae Taiwan19F 14
7 reactions and 7 genes.

1. D-Fructose 1-Phosphate D-Glyceraldehyde-3-Phosphate-Lyase, EC 4.1.2.13
   D-Fructose 1-phosphate <=> Dihydroxyacetone phosphate + D-Glyceraldehyde  (cytosol)
   Genes: SPT_RS03145
   Rhea 30854; KEGG R02568; MetaNetX MNXR99460

2. L-fuculose 1-phosphate aldolase, EC 4.1.2.17
   L-Fuculose 1-phosphate <=> Dihydroxyacetone phosphate + (S)-lactaldehyde  (cytosol)
   Genes: SPT_RS10790
   MetaNetX MNXR82812

3. L-fucose isomerase, EC 5.3.1.25
   L-fucose <=> L-fuculose  (cytosol)
   Genes: SPT_RS10750
   MetaNetX MNXR2192

4. L-fuculokinase, EC 2.7.1.51
   ATP + L-fuculose => ADP + L-Fuculose 1-phosphate + proton  (cytosol)
   Genes: SPT_RS10795
   MetaNetX MNXR2193

5. Hexokinase (D-Fructose:ATP), EC 2.7.1.1, 2.7.1.4
   ATP + D-Fructose => ADP + D-Fructose 6-phosphate + proton  (cytosol)
   Genes: SPT_RS08255
   KEGG R00867; MetaNetX MNXR100614

6. Mannose-6-Phosphate Isomerase, EC 5.3.1.8
   D-Mannose 6-phosphate <=> D-Fructose 6-phosphate  (cytosol)
   Genes: SPT_RS03745
   KEGG R01819; MetaNetX MNXR101382

7. Alpha-galactosidase (EC 3.2.1.22)
   Water + mannotriose (beta-1,4) <=> D-Galactose + Melibiose  (cytosol)
   Genes: SPT_RS09065
   MetaNetX MNXR79744

Genes: SPT_RS03145, SPT_RS10750, SPT_RS10795, SPT_RS10790, SPT_RS08255, SPT_RS03745, SPT_RS09065